A KEGG organism pathway
Organism: Aneurinibacillus sp. XH2 (Prokaryotes > Bacteria > Bacilli > Aneurinibacillus) (part 2 of 7)
Genes are placed on KEGG's reference pathway by orthology. The organism may not use every step.

Reaction sequence 13:
(5) UDP-N-acetyl-alpha-D-glucosamine <=> UDP-N-acetyl-3-(1-carboxyvinyl)-D-glucosamine. Phosphoenolpyruvate + UDP-N-acetyl-alpha-D-glucosamine <=> UDP-N-acetyl-3-(1-carboxyvinyl)-D-glucosamine + Orthophosphate (R00660, EC 2.5.1.7). Catalysed by UDP-N-acetylglucosamine 1-carboxyvinyltransferase: ACH33_01340, ACH33_01600, ACH33_06735.
(6) UDP-N-acetyl-3-(1-carboxyvinyl)-D-glucosamine <=> UDP-N-acetylmuramate. UDP-N-acetylmuramate + NAD+ <=> UDP-N-acetyl-3-(1-carboxyvinyl)-D-glucosamine + NADH + H+ (R03191, EC 1.3.1.98). Catalysed by UDP-N-acetylmuramate dehydrogenase: ACH33_06730. Alternatively: UDP-N-acetylmuramate + NADP+ <=> UDP-N-acetyl-3-(1-carboxyvinyl)-D-glucosamine + NADPH + H+ (R03192, EC 1.3.1.98). Catalysed by UDP-N-acetylmuramate dehydrogenase: ACH33_06730.

Reaction sequence 14:
(1) Acetyl-CoA + Oxaloacetate <=> Citrate. Reaction R00351 (ACH33_14735), as in step 1 of reaction sequence 1.
(2) Citrate <=> cis-Aconitate. Reaction R01325 (ACH33_02655, ACH33_02875), as in step 2 of reaction sequence 1.
(3) cis-Aconitate <=> Isocitrate. Reaction R01900 (ACH33_02655, ACH33_02875), as in step 2 of reaction sequence 1.
(4) Isocitrate <=> Glyoxylate. Isocitrate <=> Succinate + Glyoxylate (R00479, EC 4.1.3.1). Catalysed by isocitrate/methylisocitrate lyase: ACH33_04725.
(5) Acetyl-CoA + Glyoxylate <=> (S)-Malate. (S)-Malate + CoA <=> Acetyl-CoA + H2O + Glyoxylate (R00472, EC 2.3.3.9). Catalysed by malate synthase: ACH33_04720.
(6) (S)-Malate <=> Oxaloacetate. Reaction R00342 (ACH33_14725), as in step 10 of reaction sequence 1.

Reaction sequence 15:
(1) L-Aspartate <=> 4-Phospho-L-aspartate. Reaction R00480 (ACH33_03795, ACH33_07550, ACH33_10330), as in step 1 of reaction sequence 5.
(2) 4-Phospho-L-aspartate <=> L-Aspartate 4-semialdehyde. Reaction R02291 (ACH33_07545), as in step 2 of reaction sequence 5.
(3) L-Aspartate 4-semialdehyde <=> L-Homoserine. L-Homoserine + NAD+ <=> L-Aspartate 4-semialdehyde + NADH + H+ (R01773, EC 1.1.1.3). Catalysed by homoserine dehydrogenase: ACH33_04245, ACH33_09340. Alternatively: L-Homoserine + NADP+ <=> L-Aspartate 4-semialdehyde + NADPH + H+ (R01775, EC 1.1.1.3). Catalysed by homoserine dehydrogenase: ACH33_04245, ACH33_09340.
(4) L-Homoserine <=> O-Phospho-L-homoserine. ATP + L-Homoserine <=> ADP + O-Phospho-L-homoserine (R01771, EC 2.7.1.39). Catalysed by homoserine kinase: ACH33_04255.
(5) O-Phospho-L-homoserine <=> L-Threonine. O-Phospho-L-homoserine + H2O <=> L-Threonine + Orthophosphate (R01466, EC 4.2.3.1). Catalysed by threonine synthase: ACH33_04250.

Reaction sequence 16:
(1) L-Glutamate <=> N-Acetyl-L-glutamate. Acetyl-CoA + L-Glutamate <=> CoA + N-Acetyl-L-glutamate (R00259, EC 2.3.1.1). Catalysed by amino-acid N-acetyltransferase: ACH33_13410.
(2) N-Acetyl-L-glutamate <=> N-Acetyl-L-glutamate 5-phosphate. ATP + N-Acetyl-L-glutamate <=> ADP + N-Acetyl-L-glutamate 5-phosphate (R02649, EC 2.7.2.8). Catalysed by acetylglutamate kinase: ACH33_02130.
(3) N-Acetyl-L-glutamate 5-phosphate <=> N-Acetyl-L-glutamate 5-semialdehyde. N-Acetyl-L-glutamate 5-semialdehyde + Orthophosphate + NADP+ <=> N-Acetyl-L-glutamate 5-phosphate + NADPH + H+ (R03443, EC 1.2.1.38). Catalysed by N-acetyl-gamma-glutamyl-phosphate reductase: ACH33_02125.
(4) N-Acetyl-L-glutamate 5-semialdehyde <=> N-Acetylornithine. N-Acetylornithine + 2-Oxoglutarate <=> N-Acetyl-L-glutamate 5-semialdehyde + L-Glutamate (R02283, EC 2.6.1.11). Catalysed by acetylornithine/N-succinyldiaminopimelate aminotransferase: ACH33_02135.
(5) N-Acetylornithine <=> L-Ornithine. N-Acetylornithine + H2O <=> Acetate + L-Ornithine (R00669, EC 3.5.1.16). Catalysed by acetylornithine deacetylase: ACH33_16650.

Reaction sequence 17:
(1) IMP <=> Xanthosine 5'-phosphate. IMP + NAD+ + H2O <=> Xanthosine 5'-phosphate + NADH + H+ (R01130, EC 1.1.1.205). Catalysed by IMP dehydrogenase: ACH33_00335.
(2) Xanthosine 5'-phosphate <=> GMP. ATP + Xanthosine 5'-phosphate + Ammonia <=> AMP + Diphosphate + GMP (R01230, EC 6.3.5.2). Catalysed by GMP synthase (glutamine-hydrolysing): ACH33_16345. Alternatively: ATP + Xanthosine 5'-phosphate + L-Glutamine + H2O <=> AMP + Diphosphate + GMP + L-Glutamate (R01231, EC 6.3.5.2). Catalysed by GMP synthase (glutamine-hydrolysing): ACH33_16345.
(3) GMP <=> GDP. ATP + GMP <=> ADP + GDP (R00332, EC 2.7.4.8). Catalysed by guanylate kinase: ACH33_06915.
(4) GDP <=> GTP. ATP + GDP <=> ADP + GTP (R00330, EC 2.7.4.6). Catalysed by nucleoside-diphosphate kinase: ACH33_12380.

Reaction sequence 18:
(1) UMP <=> UDP. ATP + UMP <=> ADP + UDP (R00158, EC 2.7.4.22). Catalysed by uridylate kinase: pyrH (ACH33_07420).
(2) UDP <=> UTP. ATP + UDP <=> ADP + UTP (R00156, EC 2.7.4.6). Catalysed by nucleoside-diphosphate kinase: ACH33_12380.
(3) UTP <=> CTP. ATP + UTP + Ammonia <=> ADP + Orthophosphate + CTP (R00571, EC 6.3.4.2). Catalysed by CTP synthase: ACH33_01320. Alternatively: ATP + UTP + L-Glutamine + H2O <=> ADP + Orthophosphate + CTP + L-Glutamate (R00573, EC 6.3.4.2). Catalysed by CTP synthase: ACH33_01320.
(4) CTP <=> CDP. ATP + CDP <=> ADP + CTP (R00570, EC 2.7.4.6). Catalysed by nucleoside-diphosphate kinase: ACH33_12380.

Reaction sequence 19:
(1) L-Aspartate <=> Iminoaspartate. L-Aspartate + Oxygen <=> Iminoaspartate + Hydrogen peroxide (R00481, EC 1.4.3.16). Catalysed by L-aspartate oxidase: ACH33_18155.
(2) Iminoaspartate <=> Quinolinate. Quinolinate + 2 H2O + Orthophosphate <=> Iminoaspartate + Glycerone phosphate (R04292, EC 2.5.1.72). Catalysed by quinolinate synthase: ACH33_18160.
(3) Quinolinate <=> Nicotinate D-ribonucleotide. Nicotinate D-ribonucleotide + Diphosphate + CO2 <=> Quinolinate + 5-Phospho-alpha-D-ribose 1-diphosphate (R03348, EC 2.4.2.19). Catalysed by nicotinate-nucleotide pyrophosphorylase (carboxylating): ACH33_18150.
(4) Nicotinate D-ribonucleotide <=> Deamino-NAD+. ATP + Nicotinate D-ribonucleotide <=> Diphosphate + Deamino-NAD+ (R03005, EC 2.7.7.18). Catalysed by nicotinate-nucleotide adenylyltransferase: nadD (ACH33_05175).
(5) Deamino-NAD+ <=> NAD+. ATP + Deamino-NAD+ + Ammonia <=> AMP + Diphosphate + NAD+ (R00189, EC 6.3.1.5). Catalysed by NAD+ synthase: ACH33_10535.

Reaction sequence 20:
(1) D-Fructose 6-phosphate + D-Glyceraldehyde 3-phosphate <=> D-Erythrose 4-phosphate + D-Xylulose 5-phosphate (R01067, EC 2.2.1.1). Catalysed by transketolase: ACH33_02110, ACH33_02115, ACH33_10430.
(2) D-Erythrose 4-phosphate + D-Fructose 6-phosphate <=> Sedoheptulose 7-phosphate + D-Glyceraldehyde 3-phosphate. Sedoheptulose 7-phosphate + D-Glyceraldehyde 3-phosphate <=> D-Erythrose 4-phosphate + D-Fructose 6-phosphate (R08575, EC 2.2.1.2). Catalysed by transaldolase: ACH33_01335.
(3) Sedoheptulose 7-phosphate + D-Glyceraldehyde 3-phosphate <=> D-Ribose 5-phosphate + D-Xylulose 5-phosphate (R01641, EC 2.2.1.1). Catalysed by transketolase: ACH33_02110, ACH33_02115, ACH33_10430.
(4) D-Xylulose 5-phosphate <=> D-Ribulose 5-phosphate. D-Ribulose 5-phosphate <=> D-Xylulose 5-phosphate (R01529, EC 5.1.3.1). Catalysed by ribulose-phosphate 3-epimerase: ACH33_06970.
(5) D-Ribulose 5-phosphate <=> D-Ribose 5-phosphate. D-Ribose 5-phosphate <=> D-Ribulose 5-phosphate (R01056, EC 5.3.1.6). Catalysed by ribose 5-phosphate isomerase B: ACH33_01435.

Reaction sequence 21:
(1) Pantothenate <=> D-4'-Phosphopantothenate. ATP + Pantothenate <=> ADP + D-4'-Phosphopantothenate (R03018, EC 2.7.1.33). Catalysed by type III pantothenate kinase: ACH33_18145.
(2) D-4'-Phosphopantothenate <=> (R)-4'-Phosphopantothenoyl-L-cysteine. CTP + D-4'-Phosphopantothenate + L-Cysteine <=> CMP + Diphosphate + (R)-4'-Phosphopantothenoyl-L-cysteine (R04231, EC 6.3.2.5). Catalysed by phosphopantothenoylcysteine decarboxylase / phosphopantothenate---cysteine ligase: ACH33_06925.
(3) (R)-4'-Phosphopantothenoyl-L-cysteine <=> Pantetheine 4'-phosphate. (R)-4'-Phosphopantothenoyl-L-cysteine <=> Pantetheine 4'-phosphate + CO2 (R03269, EC 4.1.1.36). Catalysed by phosphopantothenoylcysteine decarboxylase / phosphopantothenate---cysteine ligase: ACH33_06925.
(4) Pantetheine 4'-phosphate <=> Dephospho-CoA. ATP + Pantetheine 4'-phosphate <=> Diphosphate + Dephospho-CoA (R03035, EC 2.7.7.3). Catalysed by pantetheine-phosphate adenylyltransferase: coaD (ACH33_07005).
(5) Dephospho-CoA <=> CoA. ATP + Dephospho-CoA <=> ADP + CoA (R00130, EC 2.7.1.24). Catalysed by dephospho-CoA kinase: ACH33_14670.

Reaction sequence 22:
(1) Pimeloyl-[acyl-carrier protein] <=> 8-Amino-7-oxononanoate. Pimeloyl-[acyl-carrier protein] + L-Alanine <=> 8-Amino-7-oxononanoate + Acyl-carrier protein + CO2 (R10124, EC 2.3.1.47). Catalysed by 8-amino-7-oxononanoate synthase: ACH33_05730.
(2) New starting compound: Pimeloyl-CoA <=> 8-Amino-7-oxononanoate. Pimeloyl-CoA + L-Alanine <=> 8-Amino-7-oxononanoate + CoA + CO2 (R03210, EC 2.3.1.47). Catalysed by 8-amino-7-oxononanoate synthase: ACH33_05730.
(3) 8-Amino-7-oxononanoate <=> 7,8-Diaminononanoate. S-Adenosyl-L-methionine + 8-Amino-7-oxononanoate <=> S-Adenosyl-4-methylthio-2-oxobutanoate + 7,8-Diaminononanoate (R03231, EC 2.6.1.62). Catalysed by adenosylmethionine---8-amino-7-oxononanoate aminotransferase: ACH33_12025.
(4) 7,8-Diaminononanoate <=> Dethiobiotin. ATP + 7,8-Diaminononanoate + CO2 <=> ADP + Orthophosphate + Dethiobiotin (R03182, EC 6.3.3.3). Catalysed by dethiobiotin synthetase: ACH33_12020.
(5) Dethiobiotin <=> Biotin. Dethiobiotin + Sulfur donor + 2 S-Adenosyl-L-methionine + 2 e- + 2 H+ <=> Biotin + 2 L-Methionine + 2 5'-Deoxyadenosine (R01078, EC 2.8.1.6). Catalysed by biotin synthase: ACH33_03825.

Reaction sequence 23:
(1) GTP <=> (8S)-3',8-Cyclo-7,8-dihydroguanosine 5'-triphosphate. GTP + S-Adenosyl-L-methionine + Reduced acceptor <=> (8S)-3',8-Cyclo-7,8-dihydroguanosine 5'-triphosphate + 5'-Deoxyadenosine + L-Methionine + Acceptor (R09394, EC 4.1.99.22). Catalysed by GTP 3',8-cyclase: ACH33_14120.
(2) (8S)-3',8-Cyclo-7,8-dihydroguanosine 5'-triphosphate <=> Precursor Z. (8S)-3',8-Cyclo-7,8-dihydroguanosine 5'-triphosphate + H2O <=> Precursor Z + Diphosphate (R11372, EC 4.6.1.17). Catalysed by cyclic pyranopterin monophosphate synthase: moaC (ACH33_14115).
(3) Precursor Z <=> Molybdopterin. Precursor Z + 2 Thiocarboxy-[sulfur-carrier protein] <=> Molybdopterin + 2 Sulfur-carrier protein (R09395, EC 2.8.1.12). Catalysed by molybdopterin synthase catalytic subunit: ACH33_09460.
(4) Molybdopterin <=> Adenylated molybdopterin. ATP + Molybdopterin <=> Diphosphate + Adenylated molybdopterin (R09726, EC 2.7.7.75). Catalysed by molybdopterin adenylyltransferase: ACH33_09400; molybdopterin adenylyltransferase: ACH33_16365.
(5) Adenylated molybdopterin <=> Molybdoenzyme molybdenum cofactor. Adenylated molybdopterin + Molybdate <=> Molybdoenzyme molybdenum cofactor + AMP + H2O (R09735, EC 2.10.1.1). Catalysed by molybdopterin molybdotransferase: ACH33_09450.

Reaction sequence 24:
(1) IMP <=> N6-(1,2-Dicarboxyethyl)-AMP. GTP + IMP + L-Aspartate <=> GDP + Orthophosphate + N6-(1,2-Dicarboxyethyl)-AMP (R01135, EC 6.3.4.4). Catalysed by adenylosuccinate synthase: ACH33_00515.
(2) N6-(1,2-Dicarboxyethyl)-AMP <=> AMP. N6-(1,2-Dicarboxyethyl)-AMP <=> Fumarate + AMP (R01083, EC 4.3.2.2). Catalysed by adenylosuccinate lyase: ACH33_16320.
(3) AMP <=> ADP. ATP + AMP <=> 2 ADP (R00127, EC 2.7.4.3). Catalysed by adenylate kinase: ACH33_17560.
(4) ADP <=> ATP. ATP + NDP <=> ADP + Nucleoside triphosphate (R00331, EC 2.7.4.6). Catalysed by nucleoside-diphosphate kinase: ACH33_12380.

Reaction sequence 25:
(1) L-Arginine <=> Agmatine. L-Arginine <=> Agmatine + CO2 (R00566, EC 4.1.1.19). Catalysed by arginine decarboxylase: ACH33_06530.
(2) Agmatine <=> Putrescine. Agmatine + H2O <=> Putrescine + Urea (R01157, EC 3.5.3.11). Catalysed by agmatinase: ACH33_01180, ACH33_16175, ACH33_17110.
(3) New starting compound: S-Adenosyl-L-methionine <=> S-Adenosylmethioninamine. S-Adenosyl-L-methionine + H+ <=> S-Adenosylmethioninamine + CO2 (R00178, EC 4.1.1.50). Catalysed by S-adenosylmethionine decarboxylase: ACH33_06560, ACH33_09350.
(4) S-Adenosylmethioninamine + Putrescine <=> Spermidine. S-Adenosylmethioninamine + Putrescine <=> 5'-Methylthioadenosine + Spermidine (R01920, EC 2.5.1.16). Catalysed by spermidine synthase: ACH33_00815, ACH33_01175.

Reaction sequence 26 (genes listed for only part of it):
(1) L-Histidine <=> Urocanate. L-Histidine <=> Urocanate + Ammonia (R01168, EC 4.3.1.3). Catalysed by histidine ammonia-lyase: ACH33_00790.
(2) Urocanate <=> 4-Imidazolone-5-propanoate. 4-Imidazolone-5-propanoate <=> Urocanate + H2O (R02914, EC 4.2.1.49). Catalysed by urocanate hydratase: ACH33_05750.
(3) 4-Imidazolone-5-propanoate <=> N-Formimino-L-glutamate. 4-Imidazolone-5-propanoate + H2O <=> N-Formimino-L-glutamate (R02288, EC 3.5.2.7). Catalysed by imidazolonepropionase: ACH33_05755.
(4) N-Formimino-L-glutamate <=> N-Formyl-L-glutamate. Reaction R02286. No gene is listed for this step.
(5) N-Formyl-L-glutamate <=> L-Glutamate. Reaction R00525. No gene is listed for this step.
* Alternative to steps 4-5: N-Formimino-L-glutamate <=> L-Glutamate. N-Formimino-L-glutamate + H2O <=> L-Glutamate + Formamide (R02285, EC 3.5.3.8). Catalysed by formiminoglutamase: ACH33_04795, ACH33_05745.

Reaction sequence 27:
(1) Glycine + Lipoylprotein <=> [Protein]-S8-aminomethyldihydrolipoyllysine + CO2 (R03425, EC 1.4.4.2). Catalysed by glycine cleavage system P protein (glycine dehydrogenase) subunit 1: ACH33_06195; glycine cleavage system P protein (glycine dehydrogenase) subunit 2: ACH33_06200.
(2) [Protein]-S8-aminomethyldihydrolipoyllysine + Tetrahydrofolate <=> Dihydrolipoylprotein + 5,10-Methylenetetrahydrofolate + Ammonia (R04125, EC 2.1.2.10). Catalysed by glycine cleavage system T protein (aminomethyltransferase): ACH33_06185.
(3) Dihydrolipoylprotein <=> Lipoylprotein. Dihydrolipoylprotein + NAD+ <=> Lipoylprotein + NADH + H+ (R03815, EC 1.8.1.4). Catalysed by dihydrolipoyl dehydrogenase: acoL, ACH33_05105, ACH33_06270, ACH33_13025.
(4) From the substrate of step 2: Glycine + Tetrahydrofolate <=> Ammonia + 5,10-Methylenetetrahydrofolate. Glycine + Tetrahydrofolate + NAD+ <=> 5,10-Methylenetetrahydrofolate + Ammonia + CO2 + NADH + H+ (R01221, EC 1.4.1.27). Catalysed by glycine cleavage system P protein (glycine dehydrogenase) subunit 1: ACH33_06195; glycine cleavage system P protein (glycine dehydrogenase) subunit 2: ACH33_06200; dihydrolipoyl dehydrogenase: acoL, ACH33_05105, ACH33_06270, ACH33_13025; glycine cleavage system T protein (aminomethyltransferase): ACH33_06185; glycine cleavage system H protein: ACH33_03155, ACH33_06190.

Reaction sequence 28:
(1) 3-Methyl-2-oxobutanoic acid + Acetyl-CoA <=> alpha-Isopropylmalate. alpha-Isopropylmalate + CoA <=> Acetyl-CoA + 3-Methyl-2-oxobutanoic acid + H2O (R01213, EC 2.3.3.13). Catalysed by 2-isopropylmalate synthase: ACH33_03555, ACH33_14300.
(2) alpha-Isopropylmalate => (2R,3S)-3-Isopropylmalate. alpha-Isopropylmalate <=> 2-Isopropylmaleate + H2O (R03968, EC 4.2.1.33). Catalysed by 3-isopropylmalate/(R)-2-methylmalate dehydratase large subunit: ACH33_10650; 3-isopropylmalate/(R)-2-methylmalate dehydratase small subunit: ACH33_10655. Then: (2R,3S)-3-Isopropylmalate <=> 2-Isopropylmaleate + H2O (R04001, EC 4.2.1.33). Catalysed by 3-isopropylmalate/(R)-2-methylmalate dehydratase large subunit: ACH33_10650; 3-isopropylmalate/(R)-2-methylmalate dehydratase small subunit: ACH33_10655.
(3) (2R,3S)-3-Isopropylmalate <=> 4-Methyl-2-oxopentanoate. (2R,3S)-3-Isopropylmalate + NAD+ <=> (2S)-2-Isopropyl-3-oxosuccinate + NADH + H+ (R04426, EC 1.1.1.85). Catalysed by 3-isopropylmalate dehydrogenase: ACH33_03560. Then: 4-Methyl-2-oxopentanoate + CO2 <=> (2S)-2-Isopropyl-3-oxosuccinate (R01652). Non-enzymatic.

Reaction sequence 29 (genes listed for only part of it):
(1) Acetyl-CoA <=> Malonyl-CoA. ATP + Acetyl-CoA + HCO3- <=> ADP + Orthophosphate + Malonyl-CoA (R00742, EC 6.4.1.2). Catalysed by acetyl-CoA carboxylase, biotin carboxylase subunit: ACH33_06380, ACH33_06645, ACH33_08800; acetyl-CoA carboxylase carboxyl transferase subunit alpha: ACH33_14765; acetyl-CoA carboxylase carboxyl transferase subunit beta: ACH33_14770; acetyl-CoA carboxylase biotin carboxyl carrier protein: ACH33_06375, ACH33_06650, ACH33_08795.
(2) Malonyl-CoA <=> Malonyl-[acyl-carrier protein]. Malonyl-CoA + Acyl-carrier protein <=> CoA + Malonyl-[acyl-carrier protein] (R01626, EC 2.3.1.39). Catalysed by [acyl-carrier-protein] S-malonyltransferase: ACH33_07065.
(3) From the substrate of step 1: Acetyl-CoA <=> Acetyl-[acyl-carrier protein]. Reaction R01624. No gene is listed for this step.
(4) Acetyl-[acyl-carrier protein] + Malonyl-[acyl-carrier protein] <=> Acetoacetyl-[acp]. Acetyl-[acyl-carrier protein] + Malonyl-[acyl-carrier protein] <=> Acetoacetyl-[acp] + CO2 + Acyl-carrier protein (R04355, EC 2.3.1.179). Catalysed by 3-oxoacyl-[acyl-carrier-protein] synthase II: ACH33_04595, ACH33_07080, ACH33_08040.
* Alternative to steps 3-4: Acetyl-CoA + Malonyl-[acyl-carrier protein] <=> Acetoacetyl-[acp]. Acetyl-CoA + Malonyl-[acyl-carrier protein] <=> Acetoacetyl-[acp] + CoA + CO2 (R10707, EC 2.3.1.180). Catalysed by 3-oxoacyl-[acyl-carrier-protein] synthase III: ACH33_07060, ACH33_08480.

Reaction sequence 30:
(1) Octanoyl-[acp] <=> [Lipoyl-carrier protein E2]-N6-octanoyl-L-lysine. Octanoyl-[acp] + Lipoyl-carrier protein E2 <=> [Lipoyl-carrier protein E2]-N6-octanoyl-L-lysine + Acyl-carrier protein (R12427, EC 2.3.1.181). Catalysed by lipoyl(octanoyl) transferase: ACH33_03860.
(2) [Lipoyl-carrier protein E2]-N6-octanoyl-L-lysine <=> Enzyme N6-(dihydrolipoyl)lysine. [Lipoyl-carrier protein E2]-N6-octanoyl-L-lysine + [Fe-S] cluster scaffold protein carrying a [4Fe-4S]2+ cluster + 2 S-Adenosyl-L-methionine + 2 Reduced [2Fe-2S] ferredoxin + 8 H+ <=> Enzyme N6-(dihydrolipoyl)lysine + [Fe-S] cluster scaffold protein + 2 Hydrogen sulfide + 4 Fe2+ + 2 L-Methionine + 2 5'-Deoxyadenosine + 2 Oxidized [2Fe-2S] ferredoxin (R12423, EC 2.8.1.8). Catalysed by lipoyl synthase: ACH33_03360, ACH33_03885.
(3) From the substrate of step 1: Octanoyl-[acp] <=> [Glycine cleavage system H]-N6-octanoyl-L-lysine. Octanoyl-[acp] + Glycine cleavage system H <=> [Glycine cleavage system H]-N6-octanoyl-L-lysine + Acyl-carrier protein (R12428, EC 2.3.1.181). Catalysed by lipoyl(octanoyl) transferase: ACH33_03860; lipoyl(octanoyl) transferase: ACH33_06215.
(4) [Glycine cleavage system H]-N6-octanoyl-L-lysine <=> Dihydrolipoylprotein. [Glycine cleavage system H]-N6-octanoyl-L-lysine + [Fe-S] cluster scaffold protein carrying a [4Fe-4S]2+ cluster + 2 S-Adenosyl-L-methionine + 2 Reduced [2Fe-2S] ferredoxin + 8 H+ <=> Dihydrolipoylprotein + [Fe-S] cluster scaffold protein + 2 Hydrogen sulfide + 4 Fe2+ + 2 L-Methionine + 2 5'-Deoxyadenosine + 2 Oxidized [2Fe-2S] ferredoxin (R12424, EC 2.8.1.8). Catalysed by lipoyl synthase: ACH33_03360, ACH33_03885.

Reaction sequence 31:
(1) L-Ornithine <=> L-Glutamate 5-semialdehyde. L-Ornithine + 2-Oxoglutarate <=> L-Glutamate 5-semialdehyde + L-Glutamate (R00667, EC 2.6.1.13). Catalysed by ornithine--oxo-acid transaminase: rocD (ACH33_02930).
(2) L-Glutamate 5-semialdehyde <=> (S)-1-Pyrroline-5-carboxylate. L-Glutamate 5-semialdehyde <=> (S)-1-Pyrroline-5-carboxylate + H2O (R03314). Non-enzymatic.
(3) (S)-1-Pyrroline-5-carboxylate <=> L-Proline. L-Proline + NAD+ <=> (S)-1-Pyrroline-5-carboxylate + NADH + H+ (R01248, EC 1.5.1.2). Catalysed by pyrroline-5-carboxylate reductase: ACH33_03065. Alternatively: L-Proline + NADP+ <=> (S)-1-Pyrroline-5-carboxylate + NADPH + H+ (R01251, EC 1.5.1.2). Catalysed by pyrroline-5-carboxylate reductase: ACH33_03065.
(4) L-Proline <=> (S)-1-Pyrroline-5-carboxylate. L-Proline + Quinone <=> (S)-1-Pyrroline-5-carboxylate + Hydroquinone (R01253, EC 1.5.5.2). Catalysed by proline dehydrogenase: ACH33_03735, ACH33_10705.

Reaction sequence 32:
(1) 5-(2-Hydroxyethyl)-4-methylthiazole <=> 4-Methyl-5-(2-phosphooxyethyl)thiazole. ATP + 5-(2-Hydroxyethyl)-4-methylthiazole <=> ADP + 4-Methyl-5-(2-phosphooxyethyl)thiazole (R04448, EC 2.7.1.50). Catalysed by hydroxyethylthiazole kinase: ACH33_10695.
(2) New starting compound: 4-Amino-5-hydroxymethyl-2-methylpyrimidine <=> 4-Amino-2-methyl-5-(phosphooxymethyl)pyrimidine. ATP + 4-Amino-5-hydroxymethyl-2-methylpyrimidine <=> ADP + 4-Amino-2-methyl-5-(phosphooxymethyl)pyrimidine (R03471, EC 2.7.1.49). Catalysed by hydroxymethylpyrimidine/phosphomethylpyrimidine kinase: ACH33_05935.
(3) 4-Amino-2-methyl-5-(phosphooxymethyl)pyrimidine <=> 4-Amino-5-hydroxymethyl-2-methylpyrimidine diphosphate. ATP + 4-Amino-2-methyl-5-(phosphooxymethyl)pyrimidine <=> ADP + 4-Amino-5-hydroxymethyl-2-methylpyrimidine diphosphate (R04509, EC 2.7.4.7). Catalysed by hydroxymethylpyrimidine/phosphomethylpyrimidine kinase: ACH33_05935.
(4) 4-Amino-5-hydroxymethyl-2-methylpyrimidine diphosphate + 4-Methyl-5-(2-phosphooxyethyl)thiazole <=> Thiamin monophosphate. 4-Amino-5-hydroxymethyl-2-methylpyrimidine diphosphate + 4-Methyl-5-(2-phosphooxyethyl)thiazole <=> Diphosphate + Thiamin monophosphate (R03223, EC 2.5.1.3). Catalysed by thiamine-phosphate pyrophosphorylase: ACH33_10690.

Reaction sequence 33:
(1) Dimethylallyl diphosphate + Isopentenyl diphosphate <=> Geranyl diphosphate. Dimethylallyl diphosphate + Isopentenyl diphosphate <=> Diphosphate + Geranyl diphosphate (R01658, EC 2.5.1.1). Catalysed by geranylgeranyl diphosphate synthase, type II: ACH33_06425.
(2) Geranyl diphosphate + Isopentenyl diphosphate <=> trans,trans-Farnesyl diphosphate. Geranyl diphosphate + Isopentenyl diphosphate <=> Diphosphate + trans,trans-Farnesyl diphosphate (R02003, EC 2.5.1.10). Catalysed by geranylgeranyl diphosphate synthase, type II: ACH33_06425.
(3) trans,trans-Farnesyl diphosphate + Isopentenyl diphosphate <=> Geranylgeranyl diphosphate. trans,trans-Farnesyl diphosphate + Isopentenyl diphosphate <=> Diphosphate + Geranylgeranyl diphosphate (R02061, EC 2.5.1.29). Catalysed by geranylgeranyl diphosphate synthase, type II: ACH33_06425.

Reaction sequence 34:
(1) L-Glutamate <=> L-Glutamyl 5-phosphate. ATP + L-Glutamate <=> ADP + L-Glutamyl 5-phosphate (R00239, EC 2.7.2.11). Catalysed by glutamate 5-kinase: ACH33_03075.
(2) L-Glutamyl 5-phosphate <=> L-Glutamate 5-semialdehyde. L-Glutamate 5-semialdehyde + Orthophosphate + NADP+ <=> L-Glutamyl 5-phosphate + NADPH + H+ (R03313, EC 1.2.1.41). Catalysed by glutamate-5-semialdehyde dehydrogenase: proA (ACH33_03070).
(3) L-Glutamate 5-semialdehyde <=> (S)-1-Pyrroline-5-carboxylate. L-Glutamate 5-semialdehyde <=> (S)-1-Pyrroline-5-carboxylate + H2O (R03314). Non-enzymatic.
(4) (S)-1-Pyrroline-5-carboxylate <=> L-Proline. Reaction R01251 (ACH33_03065), as in step 3 of reaction sequence 31.

Reaction sequence 35:
(1) Pyruvate + Thiamin diphosphate => 2-(alpha-Hydroxyethyl)thiamine diphosphate. Pyruvate + Thiamin diphosphate <=> 2-(alpha-Hydroxyethyl)thiamine diphosphate + CO2 (R00014, EC 1.2.4.1, 2.2.1.6). Catalysed by pyruvate dehydrogenase E1 component subunit alpha: ACH33_05090; pyruvate dehydrogenase E1 component subunit beta: ACH33_05095; acetolactate synthase I/II/III large subunit: ACH33_03540, ACH33_04635; acetolactate synthase I/III small subunit: ACH33_03545.
(2) 2-(alpha-Hydroxyethyl)thiamine diphosphate + Enzyme N6-(lipoyl)lysine <=> [Dihydrolipoyllysine-residue acetyltransferase] S-acetyldihydrolipoyllysine + Thiamin diphosphate (R03270, EC 1.2.4.1). Catalysed by pyruvate dehydrogenase E1 component subunit alpha: ACH33_05090; pyruvate dehydrogenase E1 component subunit beta: ACH33_05095.
(3) [Dihydrolipoyllysine-residue acetyltransferase] S-acetyldihydrolipoyllysine => Acetyl-CoA + Enzyme N6-(dihydrolipoyl)lysine. Acetyl-CoA + Enzyme N6-(dihydrolipoyl)lysine <=> CoA + [Dihydrolipoyllysine-residue acetyltransferase] S-acetyldihydrolipoyllysine (R02569, EC 2.3.1.12). Catalysed by pyruvate dehydrogenase E2 component (dihydrolipoyllysine-residue acetyltransferase): ACH33_03875, ACH33_05100.
* Alternative to steps 1-3: Pyruvate <=> Acetyl-CoA. Pyruvate + CoA + NAD+ <=> Acetyl-CoA + CO2 + NADH + H+ (R00209, EC 1.2.1.104). Catalysed by pyruvate dehydrogenase E1 component subunit alpha: ACH33_05090; pyruvate dehydrogenase E1 component subunit beta: ACH33_05095; dihydrolipoyl dehydrogenase: acoL, ACH33_05105, ACH33_06270, ACH33_13025; pyruvate dehydrogenase E2 component (dihydrolipoyllysine-residue acetyltransferase): ACH33_03875, ACH33_05100. Alternatively: 2 Reduced ferredoxin + Acetyl-CoA + CO2 + 2 H+ <=> 2 Oxidized ferredoxin + Pyruvate + CoA (R01196, EC 1.2.7.11). Catalysed by 2-oxoglutarate/2-oxoacid ferredoxin oxidoreductase subunit alpha: ACH33_11985; 2-oxoglutarate/2-oxoacid ferredoxin oxidoreductase subunit beta: ACH33_11980.
(4) Enzyme N6-(dihydrolipoyl)lysine <=> Enzyme N6-(lipoyl)lysine. Reaction R07618 (acoL, ACH33_05105, ACH33_06270, ACH33_13025), as in step 6 of reaction sequence 1.

Reaction sequence 36:
(1) Phosphatidate <=> CDP-diacylglycerol. CTP + Phosphatidate <=> Diphosphate + CDP-diacylglycerol (R01799, EC 2.7.7.41). Catalysed by phosphatidate cytidylyltransferase: ACH33_07435.
(2) CDP-diacylglycerol <=> Phosphatidylserine. CDP-diacylglycerol + L-Serine <=> CMP + Phosphatidylserine (R01800, EC 2.7.8.8). Catalysed by CDP-diacylglycerol---serine O-phosphatidyltransferase: ACH33_15635, ACH33_17995.
(3) Phosphatidylserine <=> Phosphatidylethanolamine. Phosphatidylserine <=> Phosphatidylethanolamine + CO2 (R02055, EC 4.1.1.65). Catalysed by phosphatidylserine decarboxylase: ACH33_14560.

Reaction sequence 37:
(1) Carbamoyl phosphate + L-Ornithine <=> L-Citrulline. Carbamoyl phosphate + L-Ornithine <=> Orthophosphate + L-Citrulline (R01398, EC 2.1.3.3). Catalysed by ornithine carbamoyltransferase: ACH33_02150.
(2) L-Citrulline + L-Aspartate <=> N-(L-Arginino)succinate. ATP + L-Citrulline + L-Aspartate <=> AMP + Diphosphate + N-(L-Arginino)succinate (R01954, EC 6.3.4.5). Catalysed by argininosuccinate synthase: ACH33_02170.
(3) N-(L-Arginino)succinate <=> L-Arginine + Fumarate. N-(L-Arginino)succinate <=> Fumarate + L-Arginine (R01086, EC 4.3.2.1). Catalysed by argininosuccinate lyase: ACH33_02175.

Reaction sequence 38:
(1) D-Fructose 6-phosphate <=> D-Mannose 6-phosphate. D-Mannose 6-phosphate <=> D-Fructose 6-phosphate (R00772, EC 5.3.1.8). Catalysed by mannose-6-phosphate isomerase: ACH33_10765.
(2) D-Mannose 6-phosphate <=> D-Mannose 1-phosphate (R01818, EC 5.4.2.8). Catalysed by phosphomannomutase / phosphoglucomutase: ACH33_10745.
(3) D-Mannose 1-phosphate <=> GDP-mannose. GTP + D-Mannose 1-phosphate <=> Diphosphate + GDP-mannose (R00885, EC 2.7.7.13). Catalysed by mannose-1-phosphate guanylyltransferase: ACH33_10760; mannose-1-phosphate guanylyltransferase: ACH33_01830, ACH33_10560.

Reaction sequence 39:
(1) GDP-mannose <=> GDP-4-dehydro-6-deoxy-D-mannose. GDP-mannose <=> GDP-4-dehydro-6-deoxy-D-mannose + H2O (R00888, EC 4.2.1.47). Catalysed by GDPmannose 4,6-dehydratase: ACH33_01785, ACH33_10545.
(2) GDP-4-dehydro-6-deoxy-D-mannose <=> GDP-6-deoxy-D-mannose. GDP-6-deoxy-D-mannose + NAD+ <=> GDP-4-dehydro-6-deoxy-D-mannose + NADH + H+ (R03397, EC 1.1.1.281). Catalysed by GDP-4-dehydro-6-deoxy-D-mannose reductase: ACH33_01790. Alternatively: GDP-6-deoxy-D-mannose + NADP+ <=> GDP-4-dehydro-6-deoxy-D-mannose + NADPH + H+ (R03399, EC 1.1.1.281). Catalysed by GDP-4-dehydro-6-deoxy-D-mannose reductase: ACH33_01790.

Reaction sequence 40:
(1) L-Serine <=> O-Acetyl-L-serine. L-Serine + Acetyl-CoA <=> O-Acetyl-L-serine + CoA (R00586, EC 2.3.1.30). Catalysed by serine O-acetyltransferase: ACH33_17965.
(2) O-Acetyl-L-serine + Hydrogen sulfide <=> L-Cysteine. O-Acetyl-L-serine + Hydrogen sulfide <=> L-Cysteine + Acetate (R00897, EC 2.5.1.47). Catalysed by cysteine synthase: ACH33_18135.

Reaction sequence 41:
(1) UDP-glucose <=> UDP-glucuronate. UDP-glucose + H2O + 2 NAD+ <=> UDP-glucuronate + 2 NADH + 2 H+ (R00286, EC 1.1.1.22). Catalysed by UDPglucose 6-dehydrogenase: ACH33_06015, ACH33_08830, ACH33_18375.
(2) UDP-glucuronate <=> UDP-D-galacturonate (R01385, EC 5.1.3.6). Catalysed by UDP-glucuronate 4-epimerase: ACH33_01750.

Reaction sequence 42:
(1) UDP-N-acetyl-alpha-D-glucosamine <=> UDP-N-acetyl-D-mannosamine (R00420, EC 5.1.3.14). Catalysed by UDP-N-acetylglucosamine 2-epimerase (non-hydrolysing): ACH33_01455.
(2) UDP-N-acetyl-D-mannosamine <=> UDP-N-acetyl-D-mannosaminouronate. UDP-N-acetyl-D-mannosamine + 2 NAD+ + H2O <=> UDP-N-acetyl-D-mannosaminouronate + 2 NADH + 2 H+ (R03317, EC 1.1.1.336). Catalysed by UDP-N-acetyl-D-mannosaminuronic acid dehydrogenase: ACH33_03660.

Reaction sequence 43 (genes listed for only part of it):
(1) Palmitoyl-CoA <=> trans-Hexadec-2-enoyl-CoA. Reaction R01279. No gene is listed for this step.
(2) trans-Hexadec-2-enoyl-CoA <=> (S)-3-Hydroxyhexadecanoyl-CoA. (S)-3-Hydroxyhexadecanoyl-CoA <=> trans-Hexadec-2-enoyl-CoA + H2O (R04738, EC 4.2.1.17). Catalysed by enoyl-CoA hydratase: ACH33_08105; enoyl-CoA hydratase: ACH33_03770.
(3) (S)-3-Hydroxyhexadecanoyl-CoA <=> 3-Oxopalmitoyl-CoA. (S)-3-Hydroxyhexadecanoyl-CoA + NAD+ <=> 3-Oxopalmitoyl-CoA + NADH + H+ (R04737, EC 1.1.1.35). Catalysed by 3-hydroxyacyl-CoA dehydrogenase: ACH33_10905.
(4) 3-Oxopalmitoyl-CoA <=> Tetradecanoyl-CoA + Acetyl-CoA. Tetradecanoyl-CoA + Acetyl-CoA <=> CoA + 3-Oxopalmitoyl-CoA (R03991, EC 2.3.1.16). Catalysed by acetyl-CoA acyltransferase: ACH33_10900.
(5) Tetradecanoyl-CoA <=> trans-Tetradec-2-enoyl-CoA. Reaction R03990. No gene is listed for this step.
(6) trans-Tetradec-2-enoyl-CoA <=> (S)-3-Hydroxytetradecanoyl-CoA. (S)-3-Hydroxytetradecanoyl-CoA <=> trans-Tetradec-2-enoyl-CoA + H2O (R04740, EC 4.2.1.17). Catalysed by enoyl-CoA hydratase: ACH33_08105; enoyl-CoA hydratase: ACH33_03770.
(7) (S)-3-Hydroxytetradecanoyl-CoA <=> 3-Oxotetradecanoyl-CoA. (S)-3-Hydroxytetradecanoyl-CoA + NAD+ <=> 3-Oxotetradecanoyl-CoA + NADH (R04739, EC 1.1.1.35). Catalysed by 3-hydroxyacyl-CoA dehydrogenase: ACH33_10905.
(8) 3-Oxotetradecanoyl-CoA <=> Lauroyl-CoA + Acetyl-CoA. Lauroyl-CoA + Acetyl-CoA <=> CoA + 3-Oxotetradecanoyl-CoA (R03858, EC 2.3.1.16). Catalysed by acetyl-CoA acyltransferase: ACH33_10900.
(9) Lauroyl-CoA <=> 2-trans-Dodecenoyl-CoA. Reaction R03857. No gene is listed for this step.
(10) 2-trans-Dodecenoyl-CoA <=> (S)-3-Hydroxydodecanoyl-CoA. (S)-3-Hydroxydodecanoyl-CoA <=> 2-trans-Dodecenoyl-CoA + H2O (R04170, EC 4.2.1.17). Catalysed by enoyl-CoA hydratase: ACH33_08105; enoyl-CoA hydratase: ACH33_03770.
(11) (S)-3-Hydroxydodecanoyl-CoA <=> 3-Oxododecanoyl-CoA. (S)-3-Hydroxydodecanoyl-CoA + NAD+ <=> 3-Oxododecanoyl-CoA + NADH + H+ (R04741, EC 1.1.1.35). Catalysed by 3-hydroxyacyl-CoA dehydrogenase: ACH33_10905.
(12) 3-Oxododecanoyl-CoA <=> Decanoyl-CoA + Acetyl-CoA. Decanoyl-CoA + Acetyl-CoA <=> CoA + 3-Oxododecanoyl-CoA (R04742, EC 2.3.1.16). Catalysed by acetyl-CoA acyltransferase: ACH33_10900.
(13) Decanoyl-CoA <=> trans-Dec-2-enoyl-CoA. Reaction R04754. No gene is listed for this step.

Name of this pathway: Metabolic pathways - Aneurinibacillus sp. XH2
KEGG pathway anx01100
